AGORA2 Streptococcus agalactiae GB00884: Glycolysis/gluconeogenesis
Organism: Streptococcus agalactiae GB00884
34 reactions and 45 genes.

1. 6-phospho-beta-glucosidase, EC 3.2.1.86
   Water + Salicin 6-phosphate => 2-(Hydroxymethyl)phenol + D-Glucose 6-phosphate  (cytosol)
   Genes: WP_000215675.1 or SAG0344_RS114095

2. alpha-D-Glucose 6-phosphate ketol-isomerase, EC 5.3.1.9
   D-Glucose 6-phosphate <=> beta-D-glucose 6-phosphate  (cytosol)
   Genes: SAG0344_RS118780 or QOR44_RS02235

3. beta-D-Glucose 6-phosphate ketol-isomerase, EC 5.3.1.9
   beta-D-glucose 6-phosphate <=> D-Fructose 6-phosphate  (cytosol)
   Genes: QOR44_RS02235 or SAG0344_RS118780

4. Phosphofructokinase, EC 2.7.1.11
   ATP + D-Fructose 6-phosphate => ADP + D-Fructose 1,6-bisphosphate + proton  (cytosol)
   Genes: 1154935.3.1334_22.peg

5. Fructose-Bisphosphate Aldolase, EC 4.1.2.13
   D-Fructose 1,6-bisphosphate <=> Dihydroxyacetone phosphate + Glyceraldehyde 3-phosphate  (cytosol)
   Genes: 1154935.3.2061_5.peg

6. Triose-Phosphate Isomerase, EC 5.3.1.1
   Dihydroxyacetone phosphate <=> Glyceraldehyde 3-phosphate  (cytosol)
   Genes: 1154935.3.1483_45.peg

7. glyceraldehyde-3-phosphate dehydrogenase (NADP+) irreversible
   Glyceraldehyde 3-phosphate + Water + Nicotinamide adenine dinucleotide phosphate => 3-Phospho-D-glycerate + 2 proton + Nicotinamide adenine dinucleotide phosphate - reduced  (cytosol)
   Genes: SAG0344_RS114245

8. Phosphoglycerate Kinase, EC 2.7.2.3
   3-Phospho-D-glycerate + ATP <=> 3-Phospho-D-glyceroyl phosphate + ADP  (cytosol)
   Genes: 1154935.3.758_30.peg

9. Glyceraldehyde-3-Phosphate Dehydrogenase, EC 1.2.1.12, 1.2.1.59
   Glyceraldehyde 3-phosphate + Nicotinamide adenine dinucleotide + hydrogenphosphate <=> 3-Phospho-D-glyceroyl phosphate + proton + Nicotinamide adenine dinucleotide - reduced  (cytosol)

10. D-Glyceraldehyde-3-phosphate:NADP+ oxidoreductase(phosphorylating), EC 1.2.1.13, 1.2.1.59
   Glyceraldehyde 3-phosphate + Nicotinamide adenine dinucleotide phosphate + hydrogenphosphate <=> 3-Phospho-D-glyceroyl phosphate + proton + Nicotinamide adenine dinucleotide phosphate - reduced  (cytosol)
   Genes: 1154935.3.1424_12.peg

11. Phosphoglycerate Mutase, EC 5.4.2.1, 5.4.2.11, 5.4.2.12
   D-Glycerate 2-phosphate <=> 3-Phospho-D-glycerate  (cytosol)
   Genes: 1154935.3.1482_33.peg

12. Fructose-Bisphosphatase, EC 3.1.3.11
   D-Fructose 1,6-bisphosphate + Water => D-Fructose 6-phosphate + hydrogenphosphate  (cytosol)
   Genes: 1154935.3.1917_9.peg

13. Glucose-6-Phosphate Isomerase, EC 5.3.1.9
   D-Glucose 6-phosphate <=> D-Fructose 6-phosphate  (cytosol)
   Genes: 1154935.3.494_27.peg

14. Phosphoglucomutase, EC 5.4.2.2, 5.4.2.5, 5.4.2.8
   D-Glucose 1-phosphate <=> D-Glucose 6-phosphate  (cytosol)
   Genes: QOR44_RS02715 or SAG0344_RS115330 or QOR44_RS05340

15. Salicin 6 phosphate glucohydrolase, EC 3.2.1.86
   Water + Salicin 6-phosphate => 2-(Hydroxymethyl)phenol + beta-D-glucose 6-phosphate  (cytosol)
   Genes: (WP_000215675.1 or SAG0344_RS114095) or (WP_000215675.1 or SAG0344_RS114095)

16. Arbutin 6-phosphate glucohydrolase, EC 3.2.1.86
   Arbutin 6-phosphate + Water => D-Glucose 6-phosphate + Hydroquinone  (cytosol)
   Genes: WP_000215675.1 or SAG0344_RS114095

17. Arbutin 6-phosphate glucohydrolase, EC 3.2.1.86
   Arbutin 6-phosphate + Water => beta-D-glucose 6-phosphate + Hydroquinone  (cytosol)
   Genes: (WP_000215675.1 or SAG0344_RS114095) or (WP_000215675.1 or SAG0344_RS114095)

18. alcohol dehydrogenase (ethanol), EC 1.1.1.1, 1.1.1.71
   Ethanol + Nicotinamide adenine dinucleotide <=> Acetaldehyde + proton + Nicotinamide adenine dinucleotide - reduced  (cytosol)
   Genes: (SAG0344_RS117770 or QOR44_RS07990 or SAG0344_RS117775 or SAG0344_RS119270) or (SAG0344_RS117770 or QOR44_RS07990 or SAG0344_RS119270 or SAG0344_RS117775)

19. Aldehyde Dehydrogenase (Acetaldehyde, NAD), EC 1.2.1.3, 1.2.1.5
   Acetaldehyde + Water + Nicotinamide adenine dinucleotide => Acetate + 2 proton + Nicotinamide adenine dinucleotide - reduced  (cytosol)
   Genes: WP_000323650.1

20. Acetyl Coenzyme A Synthetase, EC 6.2.1.1
   Acetate + ATP + Coenzyme A => Acetyl-CoA + AMP + Diphosphate  (cytosol)

21. pyruvate dehydrogenase (dihydrolipoamide) reversible, EC 2.3.1.12
   S-Acetyldihydrolipoamide + Coenzyme A <=> Acetyl-CoA + dihydrolipoamide  (cytosol)
   Genes: SAG0344_RS114520

22. pyruvate dehydrogenase (dihydrolipoamide dehydrogenase), EC 1.8.1.4
   dihydrolipoamide + Nicotinamide adenine dinucleotide => proton + lipoamide + Nicotinamide adenine dinucleotide - reduced  (cytosol)
   Genes: SAG0344_RS114525 or SAG0344_RS111180

23. aldehyde dehydrogenase D glyceraldehyde NAD
   D-Glyceraldehyde + Water + Nicotinamide adenine dinucleotide => D-glycerate + 2 proton + Nicotinamide adenine dinucleotide - reduced  (cytosol)
   Genes: WP_000323650.1

24. 6-phospho-beta-glucosidase, EC 3.2.1.86
   6-Phospho-beta-D-glucosyl-(1,4)-D-glucose + Water => D-Glucose 6-phosphate + D-glucose  (cytosol)
   Genes: (WP_000215675.1 or SAG0344_RS114095) or (WP_000215675.1 or SAG0344_RS114095)

25. aldose 1-epimerase (glucose), reversible, EC 5.1.3.3
   beta D-glucose <=> D-glucose  (cytosol)
   Genes: QOR44_RS02455 or SAG0344_RS112265

26. Hexokinase (D-Glucose:ATP), EC 2.7.1.1, 2.7.1.2
   ATP + D-glucose => ADP + D-Glucose 6-phosphate + proton  (cytosol)
   Genes: SAG0344_RS112120 or QOR44_RS02610

27. Enolase, EC 4.2.1.11
   D-Glycerate 2-phosphate <=> Water + Phosphoenolpyruvate  (cytosol)
   Genes: 1154935.3.2023_3.peg

28. Pyruvate Kinase, EC 2.7.1.40
   ADP + proton + Phosphoenolpyruvate => ATP + Pyruvate  (cytosol)
   Genes: 1154935.3.1333_36.peg

29. L-Lactate Dehydrogenase, EC 1.1.1.27
   L-lactate + Nicotinamide adenine dinucleotide <=> proton + Nicotinamide adenine dinucleotide - reduced + Pyruvate  (cytosol)
   Genes: (SAG0344_RS111255 or QOR44_RS04470 or WP_000197060.1 or SAG0344_RS114765) or (SAG0344_RS111255 or QOR44_RS04470 or WP_000197060.1 or SAG0344_RS114765)

30. Pyruvate,phosphate dikinase., EC 2.7.9.1
   ATP + hydrogenphosphate + Pyruvate => AMP + proton + Phosphoenolpyruvate + Diphosphate  (cytosol)
   Genes: SAG0344_RS117000 or WP_000448266.1

31. fructose-1-phosphate kinase, EC 2.7.1.56
   ATP + D-Fructose 1-phosphate => ADP + D-Fructose 1,6-bisphosphate + proton  (cytosol)
   Genes: (SAG0344_RS115200 or WP_000604238.1) and (WP_000640752.1 or SAG0344_RS120345)

32. glucose-1-phosphate adenylyltransferase, EC 2.7.7.27
   ATP + D-Glucose 1-phosphate + proton => ADP alpha-D-glucoside(2-) + Diphosphate  (cytosol)
   Genes: (WP_000787290.1 or SAG0344_RS114390) and SAG0344_RS114395

33. ATPD-glucose 6-phosphotransferase, EC 2.7.1.1
   ATP + beta D-glucose => ADP + beta-D-glucose 6-phosphate + proton  (cytosol)
   Genes: QOR44_RS02610 or SAG0344_RS112120

34. Phosphofructokinase, EC 2.7.1.11
   ATP + D-Tagatose 6-phosphate => ADP + proton + D-Tagatose 1,6-biphosphate  (cytosol)
   Genes: ((WP_000604238.1 or SAG0344_RS115200) and (WP_000640752.1 or SAG0344_RS120345)) or SAG0344_RS114680 or SAG0344_RS114950

Genes: WP_000215675.1, SAG0344_RS114095, SAG0344_RS117770, QOR44_RS07990, SAG0344_RS117775, SAG0344_RS119270, WP_000323650.1, SAG0344_RS114245, 1154935.3.2023_3.peg, 1154935.3.2061_5.peg, 1154935.3.1917_9.peg, SAG0344_RS115200, WP_000604238.1, WP_000640752.1, SAG0344_RS120345, SAG0344_RS118780, QOR44_RS02235, QOR44_RS02455, SAG0344_RS112265, 1154935.3.1424_12.peg, WP_000787290.1, SAG0344_RS114390, SAG0344_RS114395, SAG0344_RS112120, QOR44_RS02610, SAG0344_RS111255, QOR44_RS04470, WP_000197060.1, SAG0344_RS114765, SAG0344_RS114520, SAG0344_RS114525, SAG0344_RS111180, 1154935.3.1334_22.peg, SAG0344_RS114680, SAG0344_RS114950, 1154935.3.494_27.peg, 1154935.3.758_30.peg, 1154935.3.1482_33.peg, QOR44_RS02715, SAG0344_RS115330, QOR44_RS05340, SAG0344_RS117000, WP_000448266.1, 1154935.3.1333_36.peg, 1154935.3.1483_45.peg